Gut microbiome atlas model msp_0752: Nitrogen metabolism
Organism: Ruminococcus sp. CAG:624 & UBA6407 & UBA4697 (metagenomic species pangenome msp_0752)
4 reactions.
The model file names no subsystems; reactions are grouped by the subsystem or pathway that their identifiers have in BiGG, VMH, KEGG or MetaCyc, so a group may be only a fragment of its pathway.

reaction | equation | compartment | EC | gene rule | PMID
Carbonic acid hydro-lyase | H+ + H2CO3 <=> H2O + CO2 | cytosol | 4.2.1.1 | - | -
Ammonia:(acceptor) oxidoreductase | NADH + 2 H+ + Hydroxylamine => H2O + NAD + NH3 | cytosol | 1.7.1.10, 1.7.99.1 | - | -
ATP:carbamate phosphotransferase | ADP + Carbamoylphosphate => ATP + H+ + Carbamate | cytosol | 2.7.2.2 | - | -
ethylnitronate:oxygen 2-oxidoreductase (nitrite-forming) | O2 + FMNH2 + Ethylnitronate => H2O + FMN + Acetaldehyde + Nitrite | cytosol | 1.13.12.16 | - | -